One subsystem of AGORA2 Helicobacter pylori 2018, a genome-scale metabolic model of Helicobacter pylori 2018, version 2.01: 9 reactions and 11 genes.
Reactions are grouped by the subsystem they have in other AGORA2 strains.

reaction | equation | compartment | EC | gene rule | PMID
Carbamoyl-Phosphate Synthase (Glutamine-Hydrolysing) | 2 ATP + L-glutamine + H2O + Bicarbonate => 2 ADP + Carbamoyl phosphate + L-glutamate + 2 H+ + phosphate | cytoplasm | 6.3.5.5 | 985080.3.1241_4.peg or 985080.3.931_1.peg | -
aspartate carbamoyltransferase | L-aspartate + Carbamoyl phosphate => N-Carbamoyl-L-aspartate + H+ + phosphate | cytoplasm | 2.1.3.2 | 985080.3.376_5.peg | -
Dihydroorotase | (S)-dihydroorotate + H2O <=> N-Carbamoyl-L-aspartate + H+ | cytoplasm | 3.5.2.3 | 985080.3.585_6.peg | -
CTP Synthase (Glutamine) | ATP + L-glutamine + H2O + UTP => ADP + CTP + L-glutamate + 2 H+ + phosphate | cytoplasm | 6.3.4.2 | 985080.3.357_19.peg | -
dihydoorotic acid dehydrogenase (quinone8) | (S)-dihydroorotate + Ubiquinone-8 => Orotate + Ubiquinol-8 | cytoplasm | 1.3.5.2 | 985080.3.451_7.peg | -
Orotidine-5-phosphate pyrophosphate phosphoribosyltransferase | Orotate + 5-Phospho-alpha-D-ribose 1-diphosphate => Orotidine 5-phosphate + Diphosphate | cytoplasm | 2.4.2.10 | 985080.3.1264_13.peg | -
Orotidine-5-Phosphate Decarboxylase | H+ + Orotidine 5-phosphate => CO2 + UMP | cytoplasm | 4.1.1.23 | 985080.3.5_14.peg | -
dihydroorotic acid (menaquinone-8) | (S)-dihydroorotate + Menaquinone 8 => Menaquinol 8 + Orotate | cytoplasm | 1.3.5.2 | 985080.3.451_7.peg | -
yUMP synthetase | alpha-D-Ribose 5-phosphate + uracil <=> H2O + Pseudouridine 5-phosphate | cytoplasm | 4.2.1.70 | (unknown gene and HP2018_RS05145) or unknown genes and HP2018_RS03545 and HP2018_RS06855 and unknown gene) | -

Genes: 985080.3.376_5.peg, 985080.3.1241_4.peg, 985080.3.931_1.peg, 985080.3.357_19.peg, 985080.3.451_7.peg, 985080.3.585_6.peg, 985080.3.5_14.peg, 985080.3.1264_13.peg, HP2018_RS05145, HP2018_RS03545, HP2018_RS06855

Subsystem: Pyrimidine synthesis